Valine, leucine, and isoleucine metabolism in Coprococcus catus GD/7
Subsystem of AGORA 1.03 Coprococcus catus GD/7, a genome-scale metabolic model of Coprococcus catus GD/7. It holds 27 reactions and 38 genes.

- (R)-2,3-Dihydroxy-3-methylbutanoate => 3-methyl-2-oxobutanoate + H2O in the cytosol. dihydroxy-acid dehydratase (2,3-dihydroxy-3-methylbutanoate) (EC 4.2.1.9), encoded by 717962.3.peg.3297.
- 3-Carboxy-3-hydroxy-4-methylpentanoate + CoA + H+ <=> 3-methyl-2-oxobutanoate + Acetyl-CoA + H2O in the cytosol. 3-methyl-2-oxobutanoate synthase, encoded by 717962.3.peg.3038 or 717962.3.peg.3119.
- 3-methyl-2-oxobutanoate + CoA + NAD+ => CO2 + isobutyryl-CoA(4-) + NADH in the cytosol. 2-oxoisovalerate dehydrogenase (acylating; 3-methyl-2-oxobutanoate) (EC 1.2.1.25), no gene assigned.
- 2 isobutyryl-CoA(4-) + O2 => 2 2-Methylprop-2-enoyl-CoA + 2 H2O in the cytosol. acyl-CoA dehydrogenase (Isobutiryl-CoA) (EC 1.3.99.2), encoded by g.3102.peg.1613 or g.3102.peg.927 or g.3102.peg.3000 or g.3102.peg.319 or g.3102.peg.657 or g.3102.peg.1222.
- 2-Oxoglutarate + L-valine <=> 3-methyl-2-oxobutanoate + L-glutamate(1-) in the cytosol. Valine Transaminase (EC 2.6.1.42, 2.6.1.6), encoded by 717962.3.peg.2391.
- 2-Oxoglutarate + L-isoleucine <=> 3-methyl-2-oxopentanoate + L-glutamate(1-) in the cytosol. Isoleucine Transaminase (EC 2.6.1.42), encoded by 717962.3.peg.2391.
- 3-methyl-2-oxopentanoate + CoA + NAD+ => 2-methylbutanoyl-CoA(4-) + CO2 + NADH in the cytosol. 2-oxoisovalerate dehydrogenase (acylating; 3-methyl-2-oxopentanoate) (EC 1.2.1, 1.2.1.25), encoded by unknown gene.
- 2 2-methylbutanoyl-CoA(4-) + O2 => 2 2-methylcrotonoyl-CoA(4-) + 2 H2O in the cytosol. (S)-2-methylbutanoyl-CoA:oxygen 2,3-oxidoreductase (EC 1.3.99.2), encoded by g.3102.peg.1222 or g.3102.peg.657 or g.3102.peg.319 or g.3102.peg.927 or g.3102.peg.3000 or g.3102.peg.1613.
- 2-Oxoglutarate + L-leucine <=> 4-methyl-2-oxopentanoate + L-glutamate(1-) in the cytosol. Leucine Transaminase (EC 2.6.1.42, 2.6.1.6, 2.6.1.67), encoded by 717962.3.peg.2391.
- 4-methyl-2-oxopentanoate + CoA + NAD+ <=> CO2 + Isovaleryl-CoA + NADH in the cytosol. 2-oxoisovalerate dehydrogenase (acylating; 4-methyl-2-oxopentaoate) (EC 1.2.1, 1.2.1.25), encoded by unknown gene.
- 3-hydroxy-2-methylpropanoate + NAD+ => 2-methyl-3-oxopropanoate + H+ + NADH in the cytosol. 3 hydroxyisobutyrate dehydrogenase, encoded by g.3102.peg.245 or g.3102.peg.2504 or g.3102.peg.2747 or g.3102.peg.182.
- 3-Carboxy-2-hydroxy-4-methylpentanoate + NAD+ <=> 3-Carboxy-4-methyl-2-oxopentanoate + H+ + NADH in the cytosol. 3-isopropylmalate dehydrogenase (EC 1.1.1.85), encoded by 717962.3.peg.3296.
- 3-Carboxy-4-methyl-2-oxopentanoate + H+ => 4-methyl-2-oxopentanoate + CO2 in the cytosol. 2-Oxo-4-methyl-3-carboxypentanoate decarboxylation (EC 1.1.1.85), encoded by g.3102.peg.2859.
- 3-Carboxy-2-hydroxy-4-methylpentanoate <=> 2-Isopropylmaleate + H2O in the cytosol. 3-isopropylmalate dehydratase (EC 4.2.1.33), encoded by 717962.3.peg.1924 or 717962.3.peg.1925 or 717962.3.peg.1926 or 717962.3.peg.1927.
- 2-Isopropylmaleate + H2O <=> 3-Carboxy-3-hydroxy-4-methylpentanoate in the cytosol. 2-isopropylmalate hydratase (EC 4.2.1.33), encoded by (g.3102.peg.1931 or g.3102.peg.1712) or (g.3102.peg.1797 or g.3102.peg.1015) or ((g.3102.peg.1931 or g.3102.peg.1712) and (g.3102.peg.1015 or g.3102.peg.1797)).
- (R)-2,3-Dihydroxy-3-methylbutanoate + NADP+ <=> (S)-2-Acetolactate + H+ + NADPH in the cytosol. ketol-acid reductoisomerase (2,3-dihydroxy-3-methylbutanoate) (EC 1.1.1.383, 1.1.1.86), encoded by 717962.3.peg.3293.
- (S)-2-Acetolactate + Thiamine diphosphate <=> Hydroxy ethyl Thiamin diphosphate + pyruvate in the cytosol. 2-Acetolactate pyruvate-lyase (carboxylating) (EC 2.2.1.6), encoded by 717962.3.peg.3292 or 717962.3.peg.3298 or 717962.3.peg.354 or 717962.3.peg.355.
- 2-Oxobutanoate + Hydroxy ethyl Thiamin diphosphate <=> (S)-2-Aceto-2-hydroxybutanoate + Thiamine diphosphate in the cytosol. (S)-2-Aceto-2-hydroxybutanoate pyruvate-lyase (carboxylating), encoded by 717962.3.peg.3292 or 717962.3.peg.3298 or 717962.3.peg.354 or 717962.3.peg.355.
- (S)-2-Aceto-2-hydroxybutanoate <=> (R)-3-Hydroxy-3-methyl-2-oxopentanoate in the cytosol. (S)-2-Aceto-2-hydroxybutanoate isomerase, encoded by g.3102.peg.2522 or g.3102.peg.2522.
- (R)-2,3-Dihydroxy-3-methylpentanoate + NADP+ <=> (R)-3-Hydroxy-3-methyl-2-oxopentanoate + H+ + NADPH in the cytosol. (R)-2,3-Dihydroxy-3-methylpentanoate:NADP+ oxidoreductase, encoded by g.3102.peg.2522 or g.3102.peg.2522.
- (S)-2-Aceto-2-hydroxybutanoate + H+ + NADPH <=> (R)-2,3-Dihydroxy-3-methylpentanoate + NADP+ in the cytosol. ketol-acid reductoisomerase (2-Acetolactate) (EC 1.1.1.86), encoded by 717962.3.peg.3293.
- (R)-2,3-Dihydroxy-3-methylpentanoate => 3-methyl-2-oxopentanoate + H2O in the cytosol. Dihydroxy-acid dehydratase (2,3-dihydroxy-3-methylpentanoate) (EC 4.2.1.9), encoded by 717962.3.peg.3297.
- H+ + pyruvate + Thiamine diphosphate => CO2 + Hydroxy ethyl Thiamin diphosphate in the cytosol. pyruvatethiamin diphosphate acetaldehydetransferase, encoded by 717962.3.peg.3292 or 717962.3.peg.3298 or 717962.3.peg.354 or 717962.3.peg.355.
- (S)-2-Acetolactate <=> 2-Oxo-3-hydroxyisovalerate in the cytosol. (S)-2-Acetolactate isomerase, encoded by g.3102.peg.2522.
- (R)-2,3-Dihydroxy-3-methylbutanoate + NADP+ <=> 2-Oxo-3-hydroxyisovalerate + H+ + NADPH in the cytosol. ketol-acid reductoisomerase (2,3-dihydroxy-3-methylbutanoate), encoded by 717962.3.peg.3293.
- 2-methylacetoacetyl-CoA(4-) + CoA => Acetyl-CoA + Propanoyl-CoA in the cytosol. 2-Methylacetyl-CoA thiolase (EC 2.3.1.16, 2.3.1.9), encoded by g.3102.peg.2613 or g.3102.peg.343 or g.3102.peg.401 or g.3102.peg.666.
- acetoacetate + Succinyl-CoA <=> Acetoacetyl-CoA + Succinate in the cytosol. 3-oxoacid CoA-transferase (Succinyl-CoA: acetoacetate), encoded by (g.3102.peg.2003 or g.3102.peg.946) or (g.3102.peg.2709 and g.3102.peg.2499).